iCN718 strain model 470.2674: Intracellular source/sink
Organism: Acinetobacter baumannii strain 470.2674
1 reaction.

Boundary reactions, cytosol, enters the system: Acyl carrier protein.